# Metabolic pathways - Streptococcus agalactiae CNCTC 10/84 (part 2 of 4)
KEGG pathway sagn01100
Organism: Streptococcus agalactiae CNCTC 10/84 (Prokaryotes > Bacteria > Bacilli > Streptococcus)
Genes are placed on KEGG's reference pathway by orthology. The organism may not use every step.

Thiamine salvage pathway, HMP/HET => TMP (module M00899, complete in this genome)
(2) New starting compound: 4-Amino-5-hydroxymethyl-2-methylpyrimidine <=> 4-Amino-2-methyl-5-(phosphooxymethyl)pyrimidine. ATP + 4-Amino-5-hydroxymethyl-2-methylpyrimidine <=> ADP + 4-Amino-2-methyl-5-(phosphooxymethyl)pyrimidine (R03471, EC 2.7.1.49). Catalysed by hydroxymethylpyrimidine/phosphomethylpyrimidine kinase: thiD (W903_0930).
(3) 4-Amino-2-methyl-5-(phosphooxymethyl)pyrimidine <=> 4-Amino-5-hydroxymethyl-2-methylpyrimidine diphosphate. ATP + 4-Amino-2-methyl-5-(phosphooxymethyl)pyrimidine <=> ADP + 4-Amino-5-hydroxymethyl-2-methylpyrimidine diphosphate (R04509, EC 2.7.4.7). Catalysed by hydroxymethylpyrimidine/phosphomethylpyrimidine kinase: thiD.
(4) 4-Amino-5-hydroxymethyl-2-methylpyrimidine diphosphate + 4-Methyl-5-(2-phosphooxyethyl)thiazole <=> Thiamin monophosphate. 4-Amino-5-hydroxymethyl-2-methylpyrimidine diphosphate + 4-Methyl-5-(2-phosphooxyethyl)thiazole <=> Diphosphate + Thiamin monophosphate (R03223, EC 2.5.1.3). Catalysed by thiamine-phosphate pyrophosphorylase: thiE (W903_0932).

Serine biosynthesis, glycerate-3P => serine (module M00020, complete in this genome)
(1) 3-Phospho-D-glycerate <=> 3-Phosphonooxypyruvate. 3-Phospho-D-glycerate + NAD+ <=> 3-Phosphonooxypyruvate + NADH + H+ (R01513, EC 1.1.1.95). Catalysed by D-3-phosphoglycerate dehydrogenase / 2-oxoglutarate reductase: W903_1566.
(2) 3-Phosphonooxypyruvate <=> O-Phospho-L-serine. O-Phospho-L-serine + 2-Oxoglutarate <=> 3-Phosphonooxypyruvate + L-Glutamate (R04173, EC 2.6.1.52). Catalysed by phosphoserine aminotransferase: serC (W903_1568).
(3) O-Phospho-L-serine <=> L-Serine. O-Phospho-L-serine + H2O <=> L-Serine + Orthophosphate (R00582, EC 3.1.3.3). Catalysed by phosphoserine phosphatase: serB (W903_0737).

C10-C20 isoprenoid biosynthesis, bacteria (module M00364, complete in this genome)
(1) Dimethylallyl diphosphate + Isopentenyl diphosphate <=> Geranyl diphosphate. Dimethylallyl diphosphate + Isopentenyl diphosphate <=> Diphosphate + Geranyl diphosphate (R01658, EC 2.5.1.1). Catalysed by geranylgeranyl diphosphate synthase, type II: W903_0619.
(2) Geranyl diphosphate + Isopentenyl diphosphate <=> trans,trans-Farnesyl diphosphate. Geranyl diphosphate + Isopentenyl diphosphate <=> Diphosphate + trans,trans-Farnesyl diphosphate (R02003, EC 2.5.1.10). Catalysed by geranylgeranyl diphosphate synthase, type II: W903_0619.
(3) trans,trans-Farnesyl diphosphate + Isopentenyl diphosphate <=> Geranylgeranyl diphosphate. trans,trans-Farnesyl diphosphate + Isopentenyl diphosphate <=> Diphosphate + Geranylgeranyl diphosphate (R02061, EC 2.5.1.29). Catalysed by geranylgeranyl diphosphate synthase, type II: W903_0619.

Proline biosynthesis, glutamate => proline (module M00015, complete in this genome)
(1) L-Glutamate <=> L-Glutamyl 5-phosphate. ATP + L-Glutamate <=> ADP + L-Glutamyl 5-phosphate (R00239, EC 2.7.2.11). Catalysed by glutamate 5-kinase: proB (W903_0339).
(2) L-Glutamyl 5-phosphate <=> L-Glutamate 5-semialdehyde. L-Glutamate 5-semialdehyde + Orthophosphate + NADP+ <=> L-Glutamyl 5-phosphate + NADPH + H+ (R03313, EC 1.2.1.41). Catalysed by glutamate-5-semialdehyde dehydrogenase: proA (W903_0340).
(3) L-Glutamate 5-semialdehyde <=> (S)-1-Pyrroline-5-carboxylate. L-Glutamate 5-semialdehyde <=> (S)-1-Pyrroline-5-carboxylate + H2O (R03314). Non-enzymatic.
(4) (S)-1-Pyrroline-5-carboxylate <=> L-Proline. L-Proline + NADP+ <=> (S)-1-Pyrroline-5-carboxylate + NADPH + H+ (R01251, EC 1.5.1.2). Catalysed by pyrroline-5-carboxylate reductase: proC (W903_0239).

Arginine biosynthesis, ornithine => arginine (module M00844, complete in this genome)
(1) Carbamoyl phosphate + L-Ornithine <=> L-Citrulline. Carbamoyl phosphate + L-Ornithine <=> Orthophosphate + L-Citrulline (R01398, EC 2.1.3.3). Catalysed by ornithine carbamoyltransferase: W903_2029, W903_2068.
(2) L-Citrulline + L-Aspartate <=> N-(L-Arginino)succinate. ATP + L-Citrulline + L-Aspartate <=> AMP + Diphosphate + N-(L-Arginino)succinate (R01954, EC 6.3.4.5). Catalysed by argininosuccinate synthase: argG (W903_0183).
(3) N-(L-Arginino)succinate <=> L-Arginine + Fumarate. N-(L-Arginino)succinate <=> Fumarate + L-Arginine (R01086, EC 4.3.2.1). Catalysed by argininosuccinate lyase: argH (W903_0184).

CMP-Neu5Ac biosynthesis, bacteria, UDP-GlcNAc => CMP-Neu5Ac (module M00922, complete in this genome)
(1) UDP-N-acetyl-alpha-D-glucosamine <=> N-Acetyl-D-mannosamine. UDP-N-acetyl-alpha-D-glucosamine + H2O <=> N-Acetyl-D-mannosamine + UDP (R00414, EC 3.2.1.183). Catalysed by UDP-N-acetylglucosamine 2-epimerase (hydrolysing): neuC (W903_1243).
(2) N-Acetyl-D-mannosamine <=> N-Acetylneuraminate. N-Acetylneuraminate + Orthophosphate <=> N-Acetyl-D-mannosamine + Phosphoenolpyruvate + H2O (R01804, EC 2.5.1.56). Catalysed by N-acetylneuraminate synthase: neuB (W903_1244).
(3) N-Acetylneuraminate <=> CMP-N-acetylneuraminate. CTP + N-Acetylneuraminate <=> Diphosphate + CMP-N-acetylneuraminate (R01117, EC 2.7.7.43). Catalysed by N-acylneuraminate cytidylyltransferase: W903_1241.

Cysteine biosynthesis, serine => cysteine (module M00021, complete in this genome)
(1) L-Serine <=> O-Acetyl-L-serine. L-Serine + Acetyl-CoA <=> O-Acetyl-L-serine + CoA (R00586, EC 2.3.1.30). Catalysed by serine O-acetyltransferase: cysE (W903_0268).
(2) O-Acetyl-L-serine + Hydrogen sulfide <=> L-Cysteine. O-Acetyl-L-serine + Hydrogen sulfide <=> L-Cysteine + Acetate (R00897, EC 2.5.1.47). Catalysed by cysteine synthase: cysK (W903_0388).

Phosphate acetyltransferase-acetate kinase pathway, acetyl-CoA => acetate (module M00579, complete in this genome)
(1) Acetyl-CoA <=> Acetyl phosphate. Acetyl-CoA + Orthophosphate <=> CoA + Acetyl phosphate (R00230, EC 2.3.1.8). Catalysed by phosphate acetyltransferase: pta (W903_1176).
(2) Acetyl phosphate <=> Acetate. ATP + Acetate <=> ADP + Acetyl phosphate (R00315, EC 2.7.2.1). Catalysed by acetate kinase: ackA (W903_0235).

Glycogen degradation, glycogen => glucose-6P (module M00855, complete in this genome)
(1) Starch <=> D-Glucose 1-phosphate. Starch + Orthophosphate <=> Amylose + D-Glucose 1-phosphate (R02111, EC 2.4.1.1). Catalysed by glycogen phosphorylase: glgP (W903_1453); 4-alpha-glucanotransferase: malQ (W903_1454); pullulanase: pulA (W903_0942).
(2) D-Glucose 1-phosphate <=> D-Glucose 6-phosphate (R08639, EC 5.4.2.2). Catalysed by phosphoglucomutase: W903_0614, W903_1154.

Tetrahydrofolate biosynthesis, GTP => THF (module M00126, partly present)
(1) GTP <=> Formamidopyrimidine nucleoside triphosphate. GTP + H2O <=> Formamidopyrimidine nucleoside triphosphate (R00428, EC 3.5.4.16). Catalysed by GTP cyclohydrolase IA: folE (W903_1200).
(2) Formamidopyrimidine nucleoside triphosphate <=> 2,5-Diaminopyrimidine nucleoside triphosphate. Formamidopyrimidine nucleoside triphosphate + H2O <=> 2,5-Diaminopyrimidine nucleoside triphosphate + Formate (R05046, EC 3.5.4.16). Catalysed by GTP cyclohydrolase IA: folE.
(3) 2,5-Diaminopyrimidine nucleoside triphosphate <=> 2,5-Diamino-6-(5'-triphosphoryl-3',4'-trihydroxy-2'-oxopentyl)-amino-4-oxopyrimidine (R05048, EC 3.5.4.16). Catalysed by GTP cyclohydrolase IA: folE.
(4) 2,5-Diamino-6-(5'-triphosphoryl-3',4'-trihydroxy-2'-oxopentyl)-amino-4-oxopyrimidine <=> 7,8-Dihydroneopterin 3'-triphosphate. 7,8-Dihydroneopterin 3'-triphosphate + H2O <=> 2,5-Diamino-6-(5'-triphosphoryl-3',4'-trihydroxy-2'-oxopentyl)-amino-4-oxopyrimidine (R04639, EC 3.5.4.16). Catalysed by GTP cyclohydrolase IA: folE.
(5) 7,8-Dihydroneopterin 3'-triphosphate <=> Dihydroneopterin phosphate. Reaction R04638. No gene is listed for this step.
(6) Dihydroneopterin phosphate <=> 7,8-Dihydroneopterin. Reaction R04621. No gene is listed for this step.
(7) 7,8-Dihydroneopterin <=> 6-(Hydroxymethyl)-7,8-dihydropterin. 7,8-Dihydroneopterin <=> Glycolaldehyde + 6-(Hydroxymethyl)-7,8-dihydropterin (R03504, EC 4.1.2.25). Catalysed by 7,8-dihydroneopterin aldolase/epimerase/oxygenase: folB (W903_1198).
(8) 6-(Hydroxymethyl)-7,8-dihydropterin <=> 6-Hydroxymethyl-7,8-dihydropterin diphosphate. ATP + 6-(Hydroxymethyl)-7,8-dihydropterin <=> AMP + 6-Hydroxymethyl-7,8-dihydropterin diphosphate (R03503, EC 2.7.6.3). Catalysed by 2-amino-4-hydroxy-6-hydroxymethyldihydropteridine diphosphokinase: folK (W903_1197).
(9) From the product of step 7: 6-(Hydroxymethyl)-7,8-dihydropterin <=> Dihydropteroate. 6-(Hydroxymethyl)-7,8-dihydropterin + 4-Aminobenzoate <=> Dihydropteroate + H2O (R03066, EC 2.5.1.15). Catalysed by dihydropteroate synthase: folP (W903_1199).
(10) From the product of step 8: 6-Hydroxymethyl-7,8-dihydropterin diphosphate <=> Dihydropteroate. 6-Hydroxymethyl-7,8-dihydropterin diphosphate + 4-Aminobenzoate <=> Diphosphate + Dihydropteroate (R03067, EC 2.5.1.15). Catalysed by dihydropteroate synthase: folP.
(11) Dihydropteroate <=> Dihydrofolate. ATP + Dihydropteroate + L-Glutamate <=> ADP + Orthophosphate + Dihydrofolate (R02237, EC 6.3.2.12, 6.3.2.17). Catalysed by dihydrofolate synthase / folylpolyglutamate synthase: folC (W903_1201).
(12) Dihydrofolate <=> Tetrahydrofolate. Tetrahydrofolate + NAD+ <=> Dihydrofolate + NADH + H+ (R00936, EC 1.5.1.3). Catalysed by dihydrofolate reductase: dhfR (W903_1327). Alternatively: Tetrahydrofolate + NADP+ <=> Dihydrofolate + NADPH + H+ (R00939, EC 1.5.1.3). Catalysed by dihydrofolate reductase: dhfR.

Reductive pentose phosphate cycle (Calvin cycle) (module M00165, partly present)
(1) CO2 + D-Ribulose 1,5-bisphosphate <=> 3-Phospho-D-glycerate. Reaction R00024. No gene is listed for this step.
(2) 3-Phospho-D-glycerate <=> 3-Phospho-D-glyceroyl phosphate. Reaction R01512 (W903_1756), as in step 7 of module M00001.
(3) 3-Phospho-D-glyceroyl phosphate <=> D-Glyceraldehyde 3-phosphate. Reaction R01061 (gap), as in step 6 of module M00001.
(4) D-Glyceraldehyde 3-phosphate <=> Glycerone phosphate. Reaction R01015 (tpiA), as in step 5 of module M00001.
(5) D-Glyceraldehyde 3-phosphate + Glycerone phosphate <=> D-Fructose 1,6-bisphosphate. Reaction R01068 (fba), as in step 4 of module M00001.
(6) D-Fructose 1,6-bisphosphate <=> D-Fructose 6-phosphate. D-Fructose 1,6-bisphosphate + H2O <=> D-Fructose 6-phosphate + Orthophosphate (R00762, EC 3.1.3.11). Catalysed by fructose-1,6-bisphosphatase III: fbp (W903_0693).
(7) D-Fructose 6-phosphate + D-Glyceraldehyde 3-phosphate <=> D-Erythrose 4-phosphate + D-Xylulose 5-phosphate. Reaction R01067 (W903_0262, W903_0263, tkt), as in step 1 of module M00007.
(8) D-Erythrose 4-phosphate + Glycerone phosphate <=> Sedoheptulose 1,7-bisphosphate. Sedoheptulose 1,7-bisphosphate <=> Glycerone phosphate + D-Erythrose 4-phosphate (R01829, EC 4.1.2.13). Catalysed by fructose-bisphosphate aldolase, class II: fba.
(9) From the product of step 7: D-Erythrose 4-phosphate + D-Fructose 6-phosphate <=> Sedoheptulose 7-phosphate + D-Glyceraldehyde 3-phosphate. Reaction R08575 (fsa), as in step 2 of module M00007.
(10) From the product of step 8: Sedoheptulose 1,7-bisphosphate <=> Sedoheptulose 7-phosphate. Reaction R01845. No gene is listed for this step.
(11) Sedoheptulose 7-phosphate + D-Glyceraldehyde 3-phosphate <=> D-Ribose 5-phosphate + D-Xylulose 5-phosphate. Reaction R01641 (W903_0262, W903_0263, tkt), as in step 3 of module M00007.
(12) D-Ribose 5-phosphate <=> D-Ribulose 5-phosphate. Reaction R01056 (rpiA), as in step 5 of module M00007.
(13) From the product of step 11: D-Xylulose 5-phosphate <=> D-Ribulose 5-phosphate. Reaction R01529 (rpe), as in step 4 of module M00007.
(14) D-Ribulose 5-phosphate <=> D-Ribulose 1,5-bisphosphate. Reaction R01523. No gene is listed for this step.

Methionine biosynthesis, aspartate => homoserine => methionine (module M00017, partly present)
(1) L-Aspartate <=> 4-Phospho-L-aspartate. Reaction R00480 (W903_0398), as in step 1 of module M00018.
(2) 4-Phospho-L-aspartate <=> L-Aspartate 4-semialdehyde. Reaction R02291 (asd), as in step 2 of module M00018.
(3) L-Aspartate 4-semialdehyde <=> L-Homoserine. Reaction R01773 (W903_1204), as in step 3 of module M00018. Alternatively: Reaction R01775 (W903_1204), as in step 3 of module M00018.
(4) L-Homoserine <=> O-Succinyl-L-homoserine. Reaction R01777. No gene is listed for this step.
(5) O-Succinyl-L-homoserine <=> L-Cystathionine. Reaction R03260. No gene is listed for this step.
(6) From the product of step 3: L-Homoserine <=> O-Phospho-L-homoserine. Reaction R01771 (thrB), as in step 4 of module M00018.
(7) O-Phospho-L-homoserine <=> L-Cystathionine. Reaction R13363. No gene is listed for this step.
(8) L-Cystathionine <=> L-Homocysteine. L-Cystathionine + H2O <=> L-Homocysteine + Ammonia + Pyruvate (R01286, EC 4.4.1.13). Catalysed by cysteine-S-conjugate beta-lyase: W903_1583.
(9) L-Homocysteine <=> L-Methionine. 5-Methyltetrahydrofolate + L-Homocysteine <=> Tetrahydrofolate + L-Methionine (R00946, EC 2.1.1.13). Catalysed by methionine synthase / methylenetetrahydrofolate reductase (NADH): W903_1954. Alternatively: 5-Methyltetrahydropteroyltri-L-glutamate + L-Homocysteine <=> Tetrahydropteroyltri-L-glutamate + L-Methionine (R04405, EC 2.1.1.14). Catalysed by 5-methyltetrahydropteroyltriglutamate--homocysteine methyltransferase: metE (W903_1955).

Shikimate pathway, phosphoenolpyruvate + erythrose-4P => chorismate (module M00022, partly present)
(1) Phosphoenolpyruvate + D-Erythrose 4-phosphate <=> 2-Dehydro-3-deoxy-D-arabino-heptonate 7-phosphate. Phosphoenolpyruvate + D-Erythrose 4-phosphate + H2O <=> 2-Dehydro-3-deoxy-D-arabino-heptonate 7-phosphate + Orthophosphate (R01826, EC 2.5.1.54). Catalysed by 3-deoxy-7-phosphoheptulonate synthase: W903_1677.
(2) 2-Dehydro-3-deoxy-D-arabino-heptonate 7-phosphate <=> 3-Dehydroquinate. 2-Dehydro-3-deoxy-D-arabino-heptonate 7-phosphate <=> 3-Dehydroquinate + Orthophosphate (R03083, EC 4.2.3.4). Catalysed by 3-dehydroquinate synthase: aroB (W903_1394).
(3) 3-Dehydroquinate <=> 3-Dehydroshikimate. 3-Dehydroquinate <=> 3-Dehydroshikimate + H2O (R03084, EC 4.2.1.10). Catalysed by 3-dehydroquinate dehydratase I: aroD (W903_1395).
(4) 3-Dehydroshikimate <=> Shikimate. Reaction R02413. No gene is listed for this step.
(5) Shikimate <=> Shikimate 3-phosphate. ATP + Shikimate <=> ADP + Shikimate 3-phosphate (R02412, EC 2.7.1.71). Catalysed by shikimate kinase: W903_0743.
(6) Shikimate 3-phosphate <=> 5-O-(1-Carboxyvinyl)-3-phosphoshikimate. Phosphoenolpyruvate + Shikimate 3-phosphate <=> Orthophosphate + 5-O-(1-Carboxyvinyl)-3-phosphoshikimate (R03460, EC 2.5.1.19). Catalysed by 3-phosphoshikimate 1-carboxyvinyltransferase: aroA (W903_0742).
(7) 5-O-(1-Carboxyvinyl)-3-phosphoshikimate <=> Chorismate. 5-O-(1-Carboxyvinyl)-3-phosphoshikimate <=> Chorismate + Orthophosphate (R01714, EC 4.2.3.5). Catalysed by chorismate synthase: aroC (W903_1393).

De novo pyrimidine biosynthesis, glutamine (+ PRPP) => UMP (module M00051, partly present)
(1) L-Glutamine <=> Carbamoyl phosphate. 2 ATP + L-Glutamine + HCO3- + H2O <=> 2 ADP + Orthophosphate + L-Glutamate + Carbamoyl phosphate (R00575, EC 6.3.5.5). Catalysed by carbamoyl-phosphate synthase large subunit: carB (W903_1131), W903_1378; carbamoyl-phosphate synthase small subunit: W903_1132, W903_1379.
(2) Carbamoyl phosphate <=> N-Carbamoyl-L-aspartate. Carbamoyl phosphate + L-Aspartate <=> Orthophosphate + N-Carbamoyl-L-aspartate (R01397, EC 2.1.3.2). Catalysed by aspartate carbamoyltransferase catalytic subunit: pyrB (W903_1133).
(3) N-Carbamoyl-L-aspartate <=> (S)-Dihydroorotate. (S)-Dihydroorotate + H2O <=> N-Carbamoyl-L-aspartate (R01993, EC 3.5.2.3). Catalysed by dihydroorotase: pyrC (W903_1134).
(4) (S)-Dihydroorotate <=> Orotate. (S)-Dihydroorotate + Fumarate <=> Orotate + Succinate (R01867, EC 1.3.98.1). Catalysed by dihydroorotate dehydrogenase (fumarate): W903_0684.
(5) Orotate + 5-Phospho-alpha-D-ribose 1-diphosphate <=> Orotidine 5'-phosphate. Orotidine 5'-phosphate + Diphosphate <=> Orotate + 5-Phospho-alpha-D-ribose 1-diphosphate (R01870, EC 2.4.2.10). Catalysed by orotate phosphoribosyltransferase: pyrE (W903_1135).
(6) Orotidine 5'-phosphate <=> UMP. Orotidine 5'-phosphate <=> UMP + CO2 (R00965, EC 4.1.1.23). Catalysed by orotidine-5'-phosphate decarboxylase: pyrF (W903_1136).

C5 isoprenoid biosynthesis, mevalonate pathway (module M00095, partly present)
(1) Acetyl-CoA <=> Acetoacetyl-CoA. 2 Acetyl-CoA <=> CoA + Acetoacetyl-CoA (R00238, EC 2.3.1.9). Catalysed by acetyl-CoA C-acetyltransferase: W903_0589.
(2) Acetoacetyl-CoA + Acetyl-CoA <=> (S)-3-Hydroxy-3-methylglutaryl-CoA. (S)-3-Hydroxy-3-methylglutaryl-CoA + CoA <=> Acetyl-CoA + H2O + Acetoacetyl-CoA (R01978, EC 2.3.3.10). Catalysed by hydroxymethylglutaryl-CoA synthase: W903_1329.
(3) (S)-3-Hydroxy-3-methylglutaryl-CoA <=> (R)-Mevalonate. Reaction R02082. No gene is listed for this step.
(4) (R)-Mevalonate <=> (R)-5-Phosphomevalonate. ATP + (R)-Mevalonate <=> ADP + (R)-5-Phosphomevalonate (R02245, EC 2.7.1.36). Catalysed by mevalonate kinase: mvk (W903_1339).
(5) (R)-5-Phosphomevalonate <=> (R)-5-Diphosphomevalonate. ATP + (R)-5-Phosphomevalonate <=> ADP + (R)-5-Diphosphomevalonate (R03245, EC 2.7.4.2). Catalysed by phosphomevalonate kinase: W903_1337.
(6) (R)-5-Diphosphomevalonate <=> Isopentenyl diphosphate. ATP + (R)-5-Diphosphomevalonate <=> ADP + Orthophosphate + Isopentenyl diphosphate + CO2 (R01121, EC 4.1.1.33). Catalysed by diphosphomevalonate decarboxylase: mvaD (W903_1338).
(7) Isopentenyl diphosphate <=> Dimethylallyl diphosphate (R01123, EC 5.3.3.2). Catalysed by isopentenyl-diphosphate Delta-isomerase: fni (W903_1336).

Pimeloyl-ACP biosynthesis, BioC-BioH pathway, malonyl-ACP => pimeloyl-ACP (module M00572, partly present)
(1) Malonyl-[acyl-carrier protein] <=> Malonyl-[acp] methyl ester. Reaction R09543. No gene is listed for this step.
(2) Malonyl-[acp] methyl ester <=> 3-Ketoglutaryl-[acp] methyl ester. Malonyl-[acp] methyl ester + Malonyl-[acyl-carrier protein] <=> 3-Ketoglutaryl-[acp] methyl ester + CO2 + Acyl-carrier protein (R10115, EC 2.3.1.179). Catalysed by 3-oxoacyl-[acyl-carrier-protein] synthase II: fabF.
(3) 3-Ketoglutaryl-[acp] methyl ester <=> 3-Hydroxyglutaryl-[acp] methyl ester. 3-Ketoglutaryl-[acp] methyl ester + NADPH + H+ <=> 3-Hydroxyglutaryl-[acp] methyl ester + NADP+ (R10116, EC 1.1.1.100). Catalysed by 3-oxoacyl-[acyl-carrier protein] reductase: fabG, W903_1548.
(4) 3-Hydroxyglutaryl-[acp] methyl ester <=> Enoylglutaryl-[acp] methyl ester. 3-Hydroxyglutaryl-[acp] methyl ester <=> Enoylglutaryl-[acp] methyl ester + H2O (R10117, EC 4.2.1.59). Catalysed by 3-hydroxyacyl-[acyl-carrier-protein] dehydratase: fabZ, W903_0758.
(5) Enoylglutaryl-[acp] methyl ester <=> Glutaryl-[acp] methyl ester. Reaction R10118. No gene is listed for this step.
(6) Glutaryl-[acp] methyl ester <=> 3-Ketopimeloyl-[acp] methyl ester. Glutaryl-[acp] methyl ester + Malonyl-[acyl-carrier protein] <=> 3-Ketopimeloyl-[acp] methyl ester + CO2 + Acyl-carrier protein (R10119, EC 2.3.1.179). Catalysed by 3-oxoacyl-[acyl-carrier-protein] synthase II: fabF.
(7) 3-Ketopimeloyl-[acp] methyl ester <=> 3-Hydroxypimeloyl-[acp] methyl ester. 3-Ketopimeloyl-[acp] methyl ester + NADPH + H+ <=> 3-Hydroxypimeloyl-[acp] methyl ester + NADP+ (R10120, EC 1.1.1.100). Catalysed by 3-oxoacyl-[acyl-carrier protein] reductase: fabG, W903_1548.
(8) 3-Hydroxypimeloyl-[acp] methyl ester <=> Enoylpimeloyl-[acp] methyl ester. 3-Hydroxypimeloyl-[acp] methyl ester <=> Enoylpimeloyl-[acp] methyl ester + H2O (R10121, EC 4.2.1.59). Catalysed by 3-hydroxyacyl-[acyl-carrier-protein] dehydratase: fabZ, W903_0758.
(9) Enoylpimeloyl-[acp] methyl ester <=> Pimeloyl-[acyl-carrier protein] methyl ester. Reaction R10122. No gene is listed for this step.
(10) Pimeloyl-[acyl-carrier protein] methyl ester <=> Pimeloyl-[acyl-carrier protein]. Reaction R09725. No gene is listed for this step.

Glucuronate degradation, glucuronate => pyruvate + glyceraldehyde-3P (module M00061, partly present)
(1) D-Glucuronate <=> D-Fructuronate (R01482, EC 5.3.1.12). Catalysed by glucuronate isomerase: W903_0787.
(2) D-Fructuronate <=> D-Mannonate. Reaction R02454. No gene is listed for this step.
(3) D-Mannonate <=> 2-Dehydro-3-deoxy-D-gluconate. D-Mannonate <=> 2-Dehydro-3-deoxy-D-gluconate + H2O (R05606, EC 4.2.1.8). Catalysed by mannonate dehydratase: uxuA (W903_0788).
(4) 2-Dehydro-3-deoxy-D-gluconate <=> 2-Dehydro-3-deoxy-6-phospho-D-gluconate. ATP + 2-Dehydro-3-deoxy-D-gluconate <=> ADP + 2-Dehydro-3-deoxy-6-phospho-D-gluconate (R01541, EC 2.7.1.45). Catalysed by 2-dehydro-3-deoxygluconokinase: W903_0783, W903_1843.
(5) 2-Dehydro-3-deoxy-6-phospho-D-gluconate <=> Pyruvate + D-Glyceraldehyde 3-phosphate. 2-Dehydro-3-deoxy-6-phospho-D-gluconate <=> D-Glyceraldehyde 3-phosphate + Pyruvate (R05605, EC 4.1.2.14). Catalysed by 2-dehydro-3-deoxyphosphogluconate aldolase / (4S)-4-hydroxy-2-oxoglutarate aldolase: W903_0786, W903_1844.

Adenine ribonucleotide degradation, AMP => Urate (module M00958, partly present)
(1) AMP <=> IMP. Reaction R00181. No gene is listed for this step.
(2) IMP <=> Inosine. IMP + H2O <=> Inosine + Orthophosphate (R01126, EC 3.1.3.5). Catalysed by 5'-nucleotidase: W903_1346.
(3) From the substrate of step 1: AMP <=> Adenosine. AMP + H2O <=> Adenosine + Orthophosphate (R00183, EC 3.1.3.5). Catalysed by 5'-nucleotidase: W903_1346.
(4) Adenosine <=> Inosine. Adenosine + H2O <=> Inosine + Ammonia (R01560, EC 3.5.4.4). Catalysed by adenosine deaminase: add (W903_0714).
(5) Inosine <=> Hypoxanthine. Inosine + Orthophosphate <=> Hypoxanthine + alpha-D-Ribose 1-phosphate (R01863, EC 2.4.2.1). Catalysed by purine-nucleoside phosphorylase: W903_1263; purine-nucleoside phosphorylase: deoD (W903_1261).
(6) Hypoxanthine <=> Xanthine. Reaction R01768 or R01769. No gene is listed for this step.
(7) Xanthine <=> Urate. Reaction R02103 or R02107. No gene is listed for this step.

Cysteine biosynthesis, methionine => cysteine (module M00609, partly present)
(1) L-Methionine <=> S-Adenosyl-L-methionine. Orthophosphate + Diphosphate + S-Adenosyl-L-methionine <=> ATP + L-Methionine + H2O (R00177, EC 2.5.1.6). Catalysed by S-adenosylmethionine synthetase: metK (W903_0922).
(2) S-Adenosyl-L-methionine <=> S-Adenosyl-L-homocysteine. Reaction R10404. No gene is listed for this step.
(3) S-Adenosyl-L-homocysteine <=> S-Ribosyl-L-homocysteine. S-Adenosyl-L-homocysteine + H2O <=> S-Ribosyl-L-homocysteine + Adenine (R00194, EC 3.2.2.9). Catalysed by adenosylhomocysteine nucleosidase: mtnN (W903_1539).
(4) S-Ribosyl-L-homocysteine <=> L-Homocysteine. S-Ribosyl-L-homocysteine <=> (S)-4,5-Dihydroxypentane-2,3-dione + L-Homocysteine (R01291, EC 4.4.1.21). Catalysed by S-ribosylhomocysteine lyase: W903_0360.
(5) L-Homocysteine <=> L-Cystathionine. Reaction R10305. No gene is listed for this step.
(6) L-Cystathionine <=> L-Cysteine. Reaction R01001. No gene is listed for this step.

C4-dicarboxylic acid cycle, NADP - malic enzyme type (module M00172, partly present)
(1) Phosphoenolpyruvate <=> Oxaloacetate. Orthophosphate + Oxaloacetate <=> H2O + Phosphoenolpyruvate + CO2 (R00345, EC 4.1.1.31). Catalysed by phosphoenolpyruvate carboxylase: W903_0845.
(2) Oxaloacetate <=> (S)-Malate. Reaction R00343. No gene is listed for this step.
(3) (S)-Malate <=> Pyruvate + CO2. Reaction R00216. No gene is listed for this step.
(4) Pyruvate <=> Phosphoenolpyruvate. ATP + Pyruvate + Orthophosphate <=> AMP + Phosphoenolpyruvate + Diphosphate (R00206, EC 2.7.9.1). Catalysed by pyruvate, orthophosphate dikinase: ppdK (W903_1661).

Guanine ribonucleotide degradation, GMP => Urate (module M00959, partly present)
(1) GMP <=> Guanosine. GMP + H2O <=> Guanosine + Orthophosphate (R01227, EC 3.1.3.5). Catalysed by 5'-nucleotidase: W903_1346.
(2) Guanosine <=> Guanine. Guanosine + Orthophosphate <=> Guanine + alpha-D-Ribose 1-phosphate (R02147, EC 2.4.2.1). Catalysed by purine-nucleoside phosphorylase: W903_1263; purine-nucleoside phosphorylase: deoD.
(3) Guanine <=> Xanthine. Reaction R01676. No gene is listed for this step.
(4) Xanthine <=> Urate. Reaction R02103 or R02107. No gene is listed for this step.

Further reactions
- 3-Oxohexanoyl-CoA <=> Butanoyl-CoA + Acetyl-CoA. Acetyl-CoA + Butanoyl-CoA <=> CoA + 3-Oxohexanoyl-CoA (R01177, EC 2.3.1.9). Catalysed by acetyl-CoA C-acetyltransferase: W903_0589.
- 3-Oxopropanoate <=> 3-Hydroxypropanoate. 3-Hydroxypropanoate + NADP+ <=> 3-Oxopropanoate + NADPH + H+ (R09289, EC 1.1.1.-). Catalysed by 3-hydroxy acid dehydrogenase / malonic semialdehyde reductase: W903_1175.
- Catechol <=> 2-Hydroxymuconate semialdehyde. Catechol + Oxygen <=> 2-Hydroxymuconate semialdehyde (R00816, EC 1.13.11.2). Catalysed by catechol 2,3-dioxygenase: W903_1984.
- 2-Hydroxymuconate <=> gamma-Oxalocrotonate (R03966, EC 5.3.2.6). Catalysed by 4-oxalocrotonate tautomerase: W903_1164.
- Acetaldehyde <=> Acetyl-CoA. Acetaldehyde + CoA + NAD+ <=> Acetyl-CoA + NADH + H+ (R00228, EC 1.2.1.10). Catalysed by acetaldehyde dehydrogenase / alcohol dehydrogenase: W903_0089.
- 4-Methylcatechol <=> 2-Hydroxy-5-methyl-cis,cis-muconic semialdehyde. 4-Methylcatechol + Oxygen <=> 2-Hydroxy-5-methyl-cis,cis-muconic semialdehyde (R05295, EC 1.13.11.2). Catalysed by catechol 2,3-dioxygenase: W903_1984.
- 2-Hydroxy-5-methyl-cis,cis-muconate <=> 2-Oxo-5-methyl-cis-muconate (R05389, EC 5.3.2.6). Catalysed by 4-oxalocrotonate tautomerase: W903_1164.
- 2-Oxoglutarate <=> L-Glutamate. L-Glutamate + NADP+ + H2O <=> 2-Oxoglutarate + Ammonia + NADPH + H+ (R00248, EC 1.4.1.4). Catalysed by glutamate dehydrogenase (NADP+): W903_1348.
- 5'-Methylthioadenosine <=> 5-Methylthio-D-ribose. 5'-Methylthioadenosine + H2O <=> Adenine + 5-Methylthio-D-ribose (R01401, EC 3.2.2.9). Catalysed by adenosylhomocysteine nucleosidase: mtnN.
- Pyruvate <=> (S)-2-Acetolactate. (S)-2-Acetolactate + CO2 <=> 2 Pyruvate (R00226, EC 2.2.1.6). Catalysed by acetolactate synthase I/II/III large subunit: alsS (W903_1275).
- 3-Methyl-2-oxobutanoic acid <=> L-Valine. L-Valine + 2-Oxoglutarate <=> 3-Methyl-2-oxobutanoic acid + L-Glutamate (R01214, EC 2.6.1.42). Catalysed by branched-chain amino acid aminotransferase: ilvE (W903_1235).
- 2-Oxobutanoate <=> (S)-2-Aceto-2-hydroxybutanoate. Pyruvate + 2-Oxobutanoate <=> (S)-2-Aceto-2-hydroxybutanoate + CO2 (R08648, EC 2.2.1.6). Catalysed by acetolactate synthase I/II/III large subunit: alsS.
- (S)-3-Methyl-2-oxopentanoic acid <=> L-Isoleucine. L-Isoleucine + 2-Oxoglutarate <=> (S)-3-Methyl-2-oxopentanoic acid + L-Glutamate (R02199, EC 2.6.1.42). Catalysed by branched-chain amino acid aminotransferase: ilvE.
- 5-Oxopentanoate <=> Glutarate. 5-Oxopentanoate + NAD+ + H2O <=> Glutarate + NADH + H+ (R02401, EC 1.2.1.20). Catalysed by succinate-semialdehyde dehydrogenase / glutarate-semialdehyde dehydrogenase: ssdh (W903_1207).
- D-Glycerate <=> 2-Phospho-D-glycerate. D-Glycerate + ATP <=> 2-Phospho-D-glycerate + ADP (R08572, EC 2.7.1.165). Catalysed by glycerate 2-kinase: W903_0885.
- alpha-D-Glucose 6-phosphate <=> beta-D-Glucose 6-phosphate (R02739, EC 5.3.1.9). Catalysed by glucose-6-phosphate isomerase: W903_0497.
- L-Glutamate <=> L-Glutamyl-tRNA(Glu). tRNA(Glu) + L-Glutamate + ATP <=> L-Glutamyl-tRNA(Glu) + Diphosphate + AMP (R05578, EC 6.1.1.24). Catalysed by nondiscriminating glutamyl-tRNA synthetase: gltX (W903_0172).
- Glycine <=> Ammonia. Glycine + Tetrahydrofolate + NAD+ <=> 5,10-Methylenetetrahydrofolate + Ammonia + CO2 + NADH + H+ (R01221, EC 1.4.1.27). Catalysed by dihydrolipoyl dehydrogenase: lpdA (W903_0972).
- Uridine <=> alpha-D-Ribose 1-phosphate. Uridine + Orthophosphate <=> Uracil + alpha-D-Ribose 1-phosphate (R01876, EC 2.4.2.3). Catalysed by uridine phosphorylase: udp (W903_1976).
- Adenylyl-[sulfur-carrier protein] <=> Thiocarboxy-[sulfur-carrier protein]. [Enzyme]-S-sulfanylcysteine + Adenylyl-[sulfur-carrier protein] + Reduced acceptor <=> AMP + Thiocarboxy-[sulfur-carrier protein] + [Enzyme]-cysteine + Acceptor (R07461, EC 2.8.1.4). Catalysed by tRNA uracil 4-sulfurtransferase: thiI (W903_1388).
- 4-Amino-5-hydroxymethyl-2-methylpyrimidine diphosphate + 2-(2-Carboxy-4-methylthiazol-5-yl)ethyl phosphate <=> Thiamin monophosphate. 4-Amino-5-hydroxymethyl-2-methylpyrimidine diphosphate + 2-(2-Carboxy-4-methylthiazol-5-yl)ethyl phosphate <=> Thiamin monophosphate + Diphosphate + CO2 (R10712, EC 2.5.1.3). Catalysed by thiamine-phosphate pyrophosphorylase: thiE.
- 1,4-Dihydroxy-2-naphthoate + all-trans-Polyprenyl diphosphate <=> Demethylmenaquinol. all-trans-Polyprenyl diphosphate + 1,4-Dihydroxy-2-naphthoate <=> Demethylmenaquinol + Diphosphate + CO2 (R10757, EC 2.5.1.74). Catalysed by 1,4-dihydroxy-2-naphthoate polyprenyltransferase: W903_1733.
- N-Acetyl-L-2-amino-6-oxopimelate <=> N6-Acetyl-LL-2,6-diaminoheptanedioate. N6-Acetyl-LL-2,6-diaminoheptanedioate + 2-Oxoglutarate <=> N-Acetyl-L-2-amino-6-oxopimelate + L-Glutamate (R04467, EC 2.6.1.-). Catalysed by aminotransferase: W903_0052.
- beta-D-Glucuronoside <=> D-Glucuronate. H2O + beta-D-Glucuronoside <=> D-Glucuronate + Alcohol (R01478, EC 3.2.1.31). Catalysed by beta-glucuronidase: uidA (W903_0784).
- N-Succinyl-LL-2,6-diaminoheptanedioate <=> LL-2,6-Diaminoheptanedioate. N-Succinyl-LL-2,6-diaminoheptanedioate + H2O <=> Succinate + LL-2,6-Diaminoheptanedioate (R02734, EC 3.5.1.18). Catalysed by succinyl-diaminopimelate desuccinylase: W903_1634.
- (GlcA)2 (GlcNAc)1 (S)1 <=> (GlcA)1 (GlcNAc)1 (S)1. G13040 + H2O <=> G09660 + D-Glucuronate (R07818, EC 3.2.1.31). Catalysed by beta-glucuronidase: uidA.
- (3S)-3-Hydroxyadipyl-CoA <=> 3-Oxoadipyl-CoA. (3S)-3-Hydroxyadipyl-CoA + NAD+ <=> 3-Oxoadipyl-CoA + NADH + H+ (R06941, EC 1.1.1.157). Catalysed by 3-hydroxybutyryl-CoA dehydrogenase: W903_1664.
- Nicotinate D-ribonucleotide <=> Deamino-NAD+. ATP + Nicotinate D-ribonucleotide <=> Diphosphate + Deamino-NAD+ (R03005, EC 2.7.7.18). Catalysed by nicotinate-nucleotide adenylyltransferase: nadD (W903_1653).
- Deamino-NAD+ <=> NAD+. ATP + Deamino-NAD+ + Ammonia <=> AMP + Diphosphate + NAD+ (R00189, EC 6.3.1.5). Catalysed by NAD+ synthase: nadE (W903_0352).
- L-Leucine <=> 4-Methyl-2-oxopentanoate. L-Leucine + 2-Oxoglutarate <=> 4-Methyl-2-oxopentanoate + L-Glutamate (R01090, EC 2.6.1.42). Catalysed by branched-chain amino acid aminotransferase: ilvE.
- Enzyme N6-(dihydrolipoyl)lysine <=> Enzyme N6-(lipoyl)lysine. Enzyme N6-(dihydrolipoyl)lysine + NAD+ <=> Enzyme N6-(lipoyl)lysine + NADH + H+ (R07618, EC 1.8.1.4). Catalysed by dihydrolipoyl dehydrogenase: lpdA.
- D-Fructose 6-phosphate <=> D-Mannose 6-phosphate. D-Mannose 6-phosphate <=> D-Fructose 6-phosphate (R00772, EC 5.3.1.8). Catalysed by mannose-6-phosphate isomerase: manA (W903_1679).
- 2-C-Methyl-D-erythritol 4-phosphate <=> 4-(Cytidine 5'-diphospho)-2-C-methyl-D-erythritol. 2-C-Methyl-D-erythritol 4-phosphate + CTP <=> 4-(Cytidine 5'-diphospho)-2-C-methyl-D-erythritol + Diphosphate (R05633, EC 2.7.7.60). Catalysed by 2-C-methyl-D-erythritol 4-phosphate cytidylyltransferase: W903_1433.
- 4-(Cytidine 5'-diphospho)-2-C-methyl-D-erythritol <=> 2-Phospho-4-(cytidine 5'-diphospho)-2-C-methyl-D-erythritol. 4-(Cytidine 5'-diphospho)-2-C-methyl-D-erythritol + ATP <=> 2-Phospho-4-(cytidine 5'-diphospho)-2-C-methyl-D-erythritol + ADP (R05634, EC 2.7.1.148). Catalysed by 4-diphosphocytidyl-2-C-methyl-D-erythritol kinase: ispE (W903_0216).
- Pyruvate <=> L-Alanine. L-Alanine + 2-Oxoglutarate <=> Pyruvate + L-Glutamate (R00258, EC 2.6.1.2). Catalysed by alanine-synthesizing transaminase: W903_1667.
- Anthraniloyl-CoA <=> 2-Methylquinolin-4-ol. Anthraniloyl-CoA + 2 Malonyl-CoA <=> 2-Methylquinolin-4-ol + 3 CO2 + 3 CoA (R12049, EC 2.3.1.-). Catalysed by acyl carrier protein: W903_0056, W903_0403, W903_0757.
- 2-Dehydropantoate <=> (R)-Pantoate. (R)-Pantoate + NADP+ <=> 2-Dehydropantoate + NADPH + H+ (R02472, EC 1.1.1.169). Catalysed by 2-dehydropantoate 2-reductase: W903_1365.
- 5,10-Methylenetetrahydrofolate <=> 5-Methyltetrahydrofolate. 5-Methyltetrahydrofolate + NAD+ <=> 5,10-Methylenetetrahydrofolate + NADH + H+ (R07168, EC 1.5.1.54). Catalysed by methionine synthase / methylenetetrahydrofolate reductase (NADH): W903_1954.
